One subsystem of SRR9220382.asm1 (Gibbons-Lab/2021_microbiome_course_data), a genome-scale metabolic model of an organism or community that the file does not name: 14 reactions and 11 genes.
The model file names no subsystems; reactions are grouped by the subsystem or pathway that their identifiers have in BiGG, VMH, KEGG or MetaCyc, so a group may be only a fragment of its pathway.

1. Allantoate amidinohydrolase  reversible, EC 3.5.3.4
   Allantoate + H2O <=> (-)-Ureidoglycolate + Urea  (cytosol)

2. Phosphoribosylpyrophosphate synthetase, EC 2.7.6.1
   ATP + Alpha-D-Ribose 5-phosphate <=> AMP + H+ + 5-Phospho-alpha-D-ribose 1-diphosphate  (cytosol)
   Genes: k141_6_11 or k141_7_1

3. ATP phosphoribosyltransferase, EC 2.4.2.17
   ATP + 5-Phospho-alpha-D-ribose 1-diphosphate => Diphosphate + 1-(5-Phosphoribosyl)-ATP  (cytosol)
   Genes: k141_19_454

4. Phosphoribosyl-ATP pyrophosphatase, EC 3.6.1.31
   H2O + 1-(5-Phosphoribosyl)-ATP => H+ + Diphosphate + 1-(5-Phosphoribosyl)-AMP  (cytosol)
   Genes: k141_19_455 or k141_19_461 or k141_8_112

5. Phosphoribosyl-AMP cyclohydrolase, EC 3.5.4.19
   H2O + 1-(5-Phosphoribosyl)-AMP => 1-(5-Phosphoribosyl)-5-[(5-phosphoribosylamino)methylideneamino]imidazole-4-carboxamide  (cytosol)
   Genes: k141_19_461 or k141_8_112

6. 1-(5-phosphoribosyl)-5-[(5-phosphoribosylamino)methylideneamino)imidazole-4-carboxamide isomerase, EC 5.3.1.16
   1-(5-Phosphoribosyl)-5-[(5-phosphoribosylamino)methylideneamino]imidazole-4-carboxamide <=> 5-[(5-phospho-1-deoxyribulos-1-ylamino)methylideneamino]-1-(5-phosphoribosyl)imidazole-4-carboxamide  (cytosol)
   Genes: k141_19_462 or k141_8_107

7. Imidazole-glycerol-3-phosphate synthase, EC 2.4.2.-, 4.1.3.-
   L-Glutamine + 5-[(5-phospho-1-deoxyribulos-1-ylamino)methylideneamino]-1-(5-phosphoribosyl)imidazole-4-carboxamide => 5-Amino-1-(5-Phospho-D-ribosyl)imidazole-4-carboxamide + D-erythro-1-(Imidazol-4-yl)glycerol 3-phosphate + L-Glutamate + H+  (cytosol)
   Genes: k141_19_462 or (k141_19_462 and k141_8_108)

8. Imidazoleglycerol-phosphate dehydratase, EC 4.2.1.19
   D-erythro-1-(Imidazol-4-yl)glycerol 3-phosphate => H2O + 3-(Imidazol-4-yl)-2-oxopropyl phosphate  (cytosol)
   Genes: k141_8_110

9. Histidinol-phosphate transaminase, EC 2.6.1.9
   L-Glutamate + 3-(Imidazol-4-yl)-2-oxopropyl phosphate => 2-Oxoglutarate + L-Histidinol phosphate  (cytosol)
   Genes: k141_8_111

10. Histidinol-phosphatase, EC 3.1.3.15
   H2O + L-Histidinol phosphate => L-Histidinol + Phosphate  (cytosol)
   Genes: k141_8_110

11. Histidinol dehydrogenase, cytosol, EC 1.1.1.23
   H2O + L-Histidinol + 2 NAD+ => 3 H+ + L-Histidine + 2 NADH  (cytosol)
   Genes: k141_8_112

12. Histidinol dehydrogenase, EC 1.1.1.23
   H2O + L-Histidinol + 2 NAD+ => 3 H+ + L-Histidine + 2 NADH  (cytosol)
   Genes: k141_8_112

13. Histidinol dehydrogenase step (Histidinal forming)
   L-Histidinol + NAD+ <=> H+ + L-histidinal + NADH  (cytosol)
   Genes: k141_8_112

14. Histidinol dehydrogenase (histidine forming)
   H2O + L-histidinal + NAD+ => 2 H+ + L-Histidine + NADH  (cytosol)
   Genes: k141_8_112

Subsystem: Histidine metabolism